Sco (Streptomyces_coelicolor-GEM): Nucleotide Salvage Pathway
Organism: Streptomyces coelicolor A3(2)
108 reactions and 53 genes.

- H2O + 2',3'-Cyclic UMP -> H+ + 3'-UMP in the extracellular. 2',3'-cyclic-nucleotide phosphodiesterase (UMP) (EC 3.1.4.16), encoded by SCO2015.
- H2O + 3'-UMP -> Phosphate + Uridine in the extracellular. 3'-nucleotidase (UMP), encoded by SCO2015.
- H2O + 2',3'-Cyclic CMP -> H+ + 3'-cmp in the extracellular. 2',3'-cyclic-nucleotide phosphodiesterase (CMP) (EC 3.1.4.16), encoded by SCO2015.
- H2O + 3'-cmp -> Cytidine + Phosphate in the extracellular. 3'-nucleotidase (CMP), encoded by SCO2015.
- H2O + 2',3'-Cyclic AMP -> H+ + 3'-AMP in the extracellular. 2',3'-cyclic-nucleotide phosphodiesterase (AMP) (EC 3.1.4.16), encoded by SCO2015.
- H2O + 3'-AMP -> Adenosine + Phosphate in the extracellular. 3'-nucleotidase (AMP), encoded by SCO2015.
- H2O + 2',3'-Cyclic GMP -> H+ + 3'-GMP in the extracellular. 2',3'-cyclic-nucleotide phosphodiesterase (GMP) (EC 3.1.4.16), encoded by SCO2015.
- H2O + 3'-GMP -> Guanosine + Phosphate in the extracellular. 3'-nucleotidase (GMP), encoded by SCO2015.
- H+ + H2O + Adenosine -> Ammonium + Inosine in the cytoplasm. Adenosine deaminase (EC 3.5.4.4), encoded by SCO2546 or SCO4644 or SCO4901 or SCO5662 or SCO7268.
- H2O + Inosine -> D-Ribose + Hypoxanthine in the cytoplasm. Inosine hydrolase (EC 3.2.2.8), encoded by SCO3779.
- H2O + NAD+ + Hypoxanthine -> H+ + NADH + Xanthine in the cytoplasm. hypoxanthine dehydrogenase (EC 1.17.1.4), encoded by (SCO4971 and SCO4972) or (SCO0689 and SCO0690 and SCO0691) or (SCO1132 and SCO1133 and SCO1134).
- Phosphate + Xanthosine <-> alpha-D-Ribose 1-phosphate + Xanthine in the cytoplasm. purine-nucleoside phosphorylase (Xanthosine) (EC 2.4.2.1), encoded by SCO4917.
- Adenosine + Phosphate <-> Adenine + alpha-D-Ribose 1-phosphate in the cytoplasm. purine-nucleoside phosphorylase (Adenosine) (EC 2.4.2.1), encoded by SCO4917.
- Adenine + 5-Phospho-alpha-D-ribose 1-diphosphate -> AMP + Diphosphate in the cytoplasm. adenine phosphoribosyltransferase (EC 2.4.2.7), encoded by SCO1514.
- Phosphate + Deoxyadenosine <-> Adenine + 2-Deoxy-D-ribose 1-phosphate in the cytoplasm. purine-nucleoside phosphorylase (Deoxyadenosine) (EC 2.4.2.1), encoded by SCO4917.
- Phosphate + Deoxyuridine <-> 2-Deoxy-D-ribose 1-phosphate + Uracil in the cytoplasm. deoxyuridine phosphorylase (EC 2.4.2.4), encoded by SCO4890.
- Phosphate + Deoxyguanosine <-> 2-Deoxy-D-ribose 1-phosphate + Guanine in the cytoplasm. purine-nucleoside phosphorylase (Deoxyguanosine) (EC 2.4.2.1), encoded by SCO4917.
- Phosphate + Deoxyinosine <-> 2-Deoxy-D-ribose 1-phosphate + Hypoxanthine in the cytoplasm. purine-nucleoside phosphorylase (Deoxyinosine) (EC 2.4.2.1), encoded by SCO4917.
- Phosphate + Thymidine <-> 2-Deoxy-D-ribose 1-phosphate + Thymine in the cytoplasm. thymidine phosphorylase (EC 2.4.2.4), encoded by SCO4890.
- Hypoxanthine + 5-Phospho-alpha-D-ribose 1-diphosphate -> Diphosphate + IMP in the cytoplasm. hypoxanthine phosphoribosyltransferase (Hypoxanthine) (EC 2.4.2.8), encoded by SCO3405.
- Phosphate + Inosine <-> alpha-D-Ribose 1-phosphate + Hypoxanthine in the cytoplasm. purine-nucleoside phosphorylase (Inosine) (EC 2.4.2.1), encoded by SCO4917.
- Phosphate + Guanosine <-> alpha-D-Ribose 1-phosphate + Guanine in the cytoplasm. purine-nucleoside phosphorylase (Guanosine) (EC 2.4.2.1), encoded by SCO4917.
- 5-Phospho-alpha-D-ribose 1-diphosphate + Guanine -> Diphosphate + GMP in the cytoplasm. guanine phosphoribosyltransferase (EC 2.4.2.8), encoded by SCO3405.
- ATP + GMP -> ADP + GDP in the cytoplasm. guanylate kinase (GMP:ATP, irreversible) (EC 2.7.4.8), encoded by SCO1479.
- GMP + dATP -> GDP + dADP in the cytoplasm. guanylate kinase (GMP:dATP, irreversible) (EC 2.7.4.8), encoded by SCO1479.
- ATP + dAMP <-> ADP + dADP in the cytoplasm. deoxyadenylate kinase (EC 2.7.4.11), encoded by SCO4723.
- ATP + dADP <-> ADP + dATP in the cytoplasm. nucleoside-diphosphate kinase (ATP:dADP) (EC 2.7.4.6), encoded by SCO2612.
- H+ + H2O + dATP -> Ammonium + dITP in the cytoplasm. dATP amine hydrolysis (spontaneous), no gene assigned.
- H2O + dITP -> H+ + Diphosphate + dIMP in the cytoplasm. Nucleoside triphosphate pyrophosphorylase (ditp) (EC 3.6.1.19), encoded by SCO2902.
- H2O + dATP -> H+ + Diphosphate + dAMP in the cytoplasm. Nucleoside triphosphate pyrophosphorylase (datp) (EC 3.6.1.19), encoded by SCO3100.
- Uracil + 5-Phospho-alpha-D-ribose 1-diphosphate -> Diphosphate + UMP in the cytoplasm. uracil phosphoribosyltransferase (EC 2.4.2.9), encoded by SCO1488 or SCO4041.
- ATP + UMP <-> ADP + UDP in the cytoplasm. UMP kinase (EC 2.7.4.14), encoded by SCO5626 or SCO1760.
- H2O + NAD+ + Xanthine -> H+ + NADH + Urate in the cytoplasm. xanthine dehydrogenase (EC 1.1.1.204), encoded by (SCO4971 and SCO4972) or (SCO0690 and SCO0691).
- ATP + AMP <-> 2 ADP in the cytoplasm. adenylate kinase (EC 2.7.4.3), encoded by SCO4723.
- AMP + GTP -> ADP + GDP in the cytoplasm. adentylate kinase (GTP, irreversible), encoded by SCO4723.
- ATP -> Diphosphate + cAMP in the cytoplasm. adenylate cyclase (EC 4.6.1.1), encoded by SCO4928.
- H2O + cAMP -> H+ + AMP in the cytoplasm. 3',5'-cyclic-nucleotide phosphodiesterase (EC 3.1.4.17), encoded by SCO6075.
- ATP + Adenosine -> H+ + AMP + ADP in the cytoplasm. adenosine kinase (EC 2.7.1.20), encoded by SCO2158.
- H2O + ADPribose -> 2 H+ + AMP + alpha-D-Ribose 5-phosphate in the cytoplasm. ADPribose diphosphatase (EC 3.6.1.13), encoded by SCO1775.
- H+ + H2O + ATP -> Ammonium + ITP in the cytoplasm. ATP amine hydrolysis (spontaneous) (EC 3.5.4.17, 3.5.4.18), no gene assigned.
- AMP + ITP -> ADP + IDP in the cytoplasm. adentylate kinase (ITP, irreversible), encoded by SCO4723.
- ATP + IDP <-> ADP + ITP in the cytoplasm. nucleoside-diphosphate kinase (ATP:IDP) (EC 2.7.4.6), encoded by SCO2612.
- H2O + ITP -> H+ + Phosphate + IDP in the cytoplasm. nucleoside-triphosphatase (ITP) (EC 3.6.1.15), encoded by SCO6149.
- H2O + ITP -> H+ + Diphosphate + IMP in the cytoplasm. Nucleoside triphosphate pyrophosphorylase (itp) (EC 3.6.1.19), encoded by SCO2902.
- H+ + H2O + Cytosine -> Ammonium + Uracil in the cytoplasm. Cytosine deaminase (EC 3.5.4.1), encoded by SCO4634.
- H+ + H2O + Cytidine -> Ammonium + Uridine in the cytoplasm. cytidine deaminase (EC 3.5.4.5), encoded by SCO4889 or SCO5680.
- Uridine + GTP -> H+ + GDP + UMP in the cytoplasm. uridine kinase (EC 2.7.1.48), encoded by SCO4909.
- ATP + CMP <-> ADP + CDP in the cytoplasm. cytidylate kinase (CMP) (EC 2.7.4.14), encoded by SCO1760.
- ATP + CDP <-> ADP + CTP in the cytoplasm. nucleoside-diphosphate kinase (ATP:CDP) (EC 2.7.4.6), encoded by SCO2612.
- H+ + H2O + CTP -> Ammonium + UTP in the cytoplasm. dCTP deaminase (EC 3.5.4.13), encoded by SCO3678.
- ATP + UDP <-> ADP + UTP in the cytoplasm. nucleoside-diphosphate kinase (ATP:UDP) (EC 2.7.4.6), encoded by SCO2612.
- H2O + UTP -> H+ + Diphosphate + UMP in the cytoplasm. Nucleoside triphosphate pyrophosphorylase (utp) (EC 3.6.1.19), encoded by SCO3100.
- H2O + CTP -> H+ + Phosphate + CDP in the cytoplasm. nucleoside-triphosphatase (CTP) (EC 3.6.1.15), encoded by SCO6149.
- CDP + Reduced thioredoxin -> H2O + Oxidized thioredoxin + dCDP in the cytoplasm. ribonucleoside-diphosphate reductase (CDP) (EC 1.17.4.1), encoded by (SCO5225 and SCO5226 and SCO0885) or (SCO5225 and SCO5226 and SCO3889) or (SCO5225 and SCO5226 and SCO5419) or (SCO5225 and SCO5226 and SCO5438) or (SCO5805 and SCO0885) or (SCO5805 and SCO3889) or (SCO5805 and SCO5419) or (SCO5805 and SCO5438).
- ATP + dCMP <-> ADP + dCDP in the cytoplasm. cytidylate kinase (dCMP) (EC 2.7.4.14), encoded by SCO1760.
- ATP + dCDP <-> ADP + dCTP in the cytoplasm. nucleoside-diphosphate kinase (ATP:dCDP) (EC 2.7.4.6), encoded by SCO2612.
- H+ + H2O + dCTP -> Ammonium + dUTP in the cytoplasm. dCTP deaminase (EC 3.5.4.13), encoded by SCO3678.
- H2O + dUTP -> H+ + Diphosphate + dUMP in the cytoplasm. dUTP diphosphatase (EC 3.6.1.23), encoded by SCO5868.
- Reduced FMN + 5,10-Methylenetetrahydrofolate + dUMP -> 5,6,7,8-Tetrahydrofolate + FMN + dTMP in the cytoplasm. thymidylate synthase (Flavin-dependent) (EC 2.1.1.45), encoded by SCO5743.
- ATP + dTMP <-> ADP + dTDP in the cytoplasm. dTMP kinase (EC 2.7.4.9), encoded by SCO3542.
- ATP + dTDP <-> ADP + dTTP in the cytoplasm. nucleoside-diphosphate kinase (ATP:dTDP) (EC 2.7.4.6), encoded by SCO2612.
- H2O + dTTP -> H+ + Diphosphate + dTMP in the cytoplasm. Nucleoside triphosphate pyrophosphorylase (dttp) (EC 3.6.1.19), encoded by SCO3100.
- ATP + dUDP <-> ADP + dUTP in the cytoplasm. nucleoside-diphosphate kinase (ATP:dUDP) (EC 2.7.4.6), encoded by SCO2612.
- H2O + dCTP -> H+ + Diphosphate + dCMP in the cytoplasm. Nucleoside triphosphate pyrophosphorylase (dctp) (EC 3.6.1.19), encoded by SCO3100.
- CDP + 2 mycothiol (reduced) -> H2O + mycothiol (oxidized - dimer) + dCDP in the cytoplasm. ribonucleoside-diphosphate reductase (CDP) (mycothiol) (EC 1.17.4.1), encoded by (SCO5225 and SCO5226) or SCO5805.
- H2O + CTP -> H+ + Diphosphate + CMP in the cytoplasm. Nucleoside triphosphate pyrophosphorylase (ctp) (EC 3.6.1.19), encoded by SCO3100.
- H+ + H2O + Deoxyadenosine -> Ammonium + Deoxyinosine in the cytoplasm. Deoxyadenosine deaminase (EC 3.5.4.4), encoded by SCO2546 or SCO4644 or SCO4901 or SCO5662 or SCO7268.
- H+ + H2O + Deoxycytidine -> Ammonium + Deoxyuridine in the cytoplasm. deoxycytidine deaminase (EC 3.5.4.14), encoded by SCO4889 or SCO5680.
- ATP + Deoxyuridine -> H+ + ADP + dUMP in the cytoplasm. deoxyuridine kinase (ATP:Deoxyuridine) (EC 2.7.1.21), encoded by SCO5845.
- H+ + H2O + GTP -> Ammonium + XTP in the cytoplasm. GTP amine hydrolysis (spontaneous), no gene assigned.
- H2O + XTP -> H+ + Diphosphate + Xanthosine 5'-phosphate in the cytoplasm. Nucleoside triphosphate pyrophosphorylase (xtp) (EC 3.6.1.19), encoded by SCO2902.
- Ammonium + ATP + Xanthosine 5'-phosphate -> 2 H+ + AMP + Diphosphate + GMP in the cytoplasm. xanthosine-5'-phosphate:ammonia ligase (AMP-forming), encoded by SCO4785.
- GTP -> Diphosphate + 3',5'-Cyclic GMP in the cytoplasm. guanylate cyclase (EC 4.6.1.2), encoded by SCO4928.
- H2O + 3',5'-Cyclic GMP -> H+ + GMP in the cytoplasm. 3',5'-cyclic-nucleotide phosphodiesterase (EC 3.1.4.17), encoded by SCO6075.
- ATP + GDP <-> ADP + GTP in the cytoplasm. nucleoside-diphosphate kinase (ATP:GDP) (EC 2.7.4.6), encoded by SCO2612.
- H+ + ATP + Nicotinate D-ribonucleotide -> Diphosphate + Deamino-NAD+ in the cytoplasm. nicotinate-nucleotide adenylyltransferase (EC 2.7.7.18), encoded by SCO2579.
- H2O + Xanthosine 5'-phosphate -> Phosphate + Xanthosine in the extracellular. 5'-nucleotidase (XMP) (EC 3.1.3.5), encoded by SCO4152.
- H2O + IMP -> Inosine + Phosphate in the extracellular. 5'-nucleotidase (IMP) (EC 3.1.3.5), encoded by SCO4152.
- H2O + dIMP -> Deoxyinosine + Phosphate in the extracellular. 5'-nucleotidase (dIMP) (EC 3.1.3.5), encoded by SCO4152.
- H2O + dUMP -> Deoxyuridine + Phosphate in the extracellular. 5'-nucleotidase (dUMP) (EC 3.1.3.5), encoded by SCO4152.
- H2O + UMP -> Phosphate + Uridine in the extracellular. 5'-nucleotidase (UMP) (EC 3.1.3.5), encoded by SCO4152.
- H2O + dCMP -> Deoxycytidine + Phosphate in the extracellular. 5'-nucleotidase (dCMP) (EC 3.1.3.5), encoded by SCO4152.
- H2O + CMP -> Cytidine + Phosphate in the extracellular. 5'-nucleotidase (CMP) (EC 3.1.3.5), encoded by SCO4152.
- H2O + dTMP -> Phosphate + Thymidine in the extracellular. 5'-nucleotidase (dTMP) (EC 3.1.3.5), encoded by SCO4152.
- H2O + dAMP -> Deoxyadenosine + Phosphate in the extracellular. 5'-nucleotidase (dAMP) (EC 3.1.3.5), encoded by SCO4152.
- H2O + AMP -> Adenosine + Phosphate in the extracellular. 5'-nucleotidase (AMP) (EC 3.1.3.5), encoded by SCO4152.
- H2O + dGMP -> Deoxyguanosine + Phosphate in the extracellular. 5'-nucleotidase (dGMP) (EC 3.1.3.5), encoded by SCO4152.
- H2O + GMP -> Guanosine + Phosphate in the extracellular. 5'-nucleotidase (GMP) (EC 3.1.3.5), encoded by SCO4152.
- H2O + ATP -> H+ + ADP + Phosphate in the cytoplasm. nucleoside-triphosphatase (ATP) (EC 3.6.1.15), encoded by SCO6149.
- H2O + GTP -> H+ + Phosphate + GDP in the cytoplasm. nucleoside-triphosphatase (GTP) (EC 3.6.1.15), encoded by SCO6149.
- H2O + GTP -> H+ + Diphosphate + GMP in the cytoplasm. Nucleoside triphosphate pyrophosphorylase (gtp) (EC 3.6.1.19), encoded by SCO3100.
- H2O + ATP -> H+ + AMP + Diphosphate in the cytoplasm. Nucleoside triphosphate pyrophosphorylase (atp) (EC 3.6.1.19), encoded by SCO3100.
- H2O + GTP -> Inorganic triphosphate + Guanosine in the cytoplasm. Nucleoside triphosphate tripolyhydrolase (EC 3.1.5.1), encoded by SCO2470.
- H2O + Guanosine -> D-Ribose + Guanine in the cytoplasm. guanosine nucleosidase;guanosine deaminase (EC 3.2.2.1), encoded by SCO3779.
- AMP + Inorganic triphosphate -> Diphosphate + ADP in the cytoplasm. adenylate kinase (Inorganic triphosphate, irreversible) (EC 2.7.4.3), encoded by SCO4723.
- ADP + Reduced thioredoxin -> H2O + Oxidized thioredoxin + dADP in the cytoplasm. ribonucleoside-diphosphate reductase (ADP) (EC 1.17.4.1), encoded by (SCO5225 and SCO5226 and SCO0885) or (SCO5225 and SCO5226 and SCO3889) or (SCO5225 and SCO5226 and SCO5419) or (SCO5225 and SCO5226 and SCO5438) or (SCO5805 and SCO0885) or (SCO5805 and SCO3889) or (SCO5805 and SCO5419) or (SCO5805 and SCO5438).
- ADP + 2 mycothiol (reduced) -> H2O + mycothiol (oxidized - dimer) + dADP in the cytoplasm. ribonucleoside-diphosphate reductase (ADP) (mycothiol) (EC 1.17.4.1), encoded by (SCO5225 and SCO5226) or SCO5805.
- GDP + Reduced thioredoxin -> H2O + Oxidized thioredoxin + dGDP in the cytoplasm. ribonucleoside-diphosphate reductase (GDP) (EC 1.17.4.1), encoded by (SCO5225 and SCO5226 and SCO0885) or (SCO5225 and SCO5226 and SCO3889) or (SCO5225 and SCO5226 and SCO5419) or (SCO5225 and SCO5226 and SCO5438) or (SCO5805 and SCO0885) or (SCO5805 and SCO3889) or (SCO5805 and SCO5419) or (SCO5805 and SCO5438).
- ATP + dGMP <-> ADP + dGDP in the cytoplasm. deoxyguanylate kinase (dGMP:ATP) (EC 2.7.4.8), encoded by SCO1479.
- ATP + dGDP <-> ADP + dGTP in the cytoplasm. nucleoside-diphosphate kinase (ATP:dGDP) (EC 2.7.4.6), encoded by SCO2612.
- H2O + dGTP -> H+ + Diphosphate + dGMP in the cytoplasm. Nucleoside triphosphate pyrophosphorylase (dgtp) (EC 3.6.1.19), encoded by SCO3100.
- H2O + dGTP -> Inorganic triphosphate + Deoxyguanosine in the cytoplasm. Nucleoside triphosphate tripolyhydrolase (EC 3.1.5.1), encoded by SCO2470.
- GDP + 2 mycothiol (reduced) -> H2O + mycothiol (oxidized - dimer) + dGDP in the cytoplasm. ribonucleoside-diphosphate reductase (GDP) (mycothiol) (EC 1.17.4.1), encoded by (SCO5225 and SCO5226) or SCO5805.
- UDP + Reduced thioredoxin -> H2O + Oxidized thioredoxin + dUDP in the cytoplasm. ribonucleoside-diphosphate reductase (UDP) (EC 1.17.4.1), encoded by (SCO5225 and SCO5226 and SCO0885) or (SCO5225 and SCO5226 and SCO3889) or (SCO5225 and SCO5226 and SCO5419) or (SCO5225 and SCO5226 and SCO5438) or (SCO5805 and SCO0885) or (SCO5805 and SCO3889) or (SCO5805 and SCO5419) or (SCO5805 and SCO5438).
- UDP + 2 mycothiol (reduced) -> H2O + mycothiol (oxidized - dimer) + dUDP in the cytoplasm. ribonucleoside-diphosphate reductase (UDP) (mycothiol) (EC 1.17.4.1), encoded by (SCO5225 and SCO5226) or SCO5805.
- ATP + Thymidine -> H+ + ADP + dTMP in the cytoplasm. thymidine kinase (ATP:thymidine) (EC 2.7.1.21), encoded by SCO5845.
- H2O + Xanthosine -> D-Ribose + Xanthine in the cytoplasm. Xanthosine hydrolase (EC 3.2.2.8), encoded by SCO3779.
- Cytidine + GTP -> H+ + GDP + CMP in the cytoplasm. cytidine kinase (EC 2.7.1.213), encoded by SCO4909.

Genes: SCO2015, SCO2546, SCO4644, SCO4901, SCO5662, SCO7268, SCO4723, SCO4928, SCO2158, SCO1775, SCO1514, SCO4634, SCO4889, SCO5680, SCO1760, SCO3678, SCO1479, SCO3542, SCO5845, SCO4890, SCO5868, SCO3405, SCO4971, SCO4972, SCO0689, SCO0690, SCO0691, SCO1132, SCO1133, SCO1134, SCO3779, SCO2612, SCO2579, SCO4152, SCO6149, SCO3100, SCO2902, SCO2470, SCO6075, SCO4917, SCO5225, SCO5226, SCO0885, SCO3889, SCO5419, SCO5438, SCO5805, SCO5743, SCO5626, SCO1488, SCO4041, SCO4785, SCO4909